# Folate Biosynthesis (SMP0429111)

Organism: Fusobacterium periodonticum 1_1_41FAA
Category: Metabolite Pathway / Metabolic
Propagated by homology from SMP0000925

## Summary
The biosynthesis of folic acid begins as a product of purine nucleotides de novo biosynthesis pathway. Purine nucleotides are involved in a reaction with water through a GTP cyclohydrolase 1 protein complex, resulting in a hydrogen ion, formic acid and 7,8-dihydroneopterin 3-triphosphate. The latter compound is dephosphorylated through a dihydroneopterin triphosphate pyrophosphohydrolase resulting in the release of a pyrophosphate, hydrogen ion and 7,8-dihydroneopterin 3-phosphate. The latter product reacts with water spontaneously resulting in the release of a phosphate and a 7,8 -dihydroneopterin. 7,8 -dihydroneopterin reacts with a dihydroneopterin aldolase, releasing a glycoaldehyde and 6-hydroxymethyl-7,9-dihydropterin. Continuing, 6-hydroxymethyl-7,9-dihydropterin is phosphorylated with a ATP-driven 6-hydroxymethyl-7,8-dihydropterin pyrophosphokinase resulting in a (2-amino-4-hydroxy-7,8-dihydropteridin-6-yl)methyl diphosphate. Chorismate is metabolized by reacting with L-glutamine through a 4-amino-4-deoxychorismate synthase resulting in L-glutamic acid and 4-amino-4-deoxychorismate. The latter product is then catalyzed via an aminodeoxychorismate lyase resulting in pyruvic acid, hydrogen ion and p-aminobenzoic acid. (2-amino-4-hydroxy-7,8-dihydropteridin-6-yl)methyl diphosphate and p-aminobenzoic acid react with the help of a dihydropteroate synthase resulting in pyrophosphate and 7,8-dihydropteroic acid. This compound then reacts with L-glutamic acid through an ATP driven bifunctional folylpolyglutamate synthease / dihydrofolate synthease resulting in a 7,8-dihydrofolate monoglutamate. 7,8-dihydrofolate monoglutamate is then reduced via a NADPH mediated dihydrofolate reductase resulting in a tetrahydrofate which will continue and become a metabolite of the folate pathway